# Cardiolipin Biosynthesis CL(18:4(6Z,9Z,12Z,15Z)/20:2(11Z,14Z)/16:1(9Z)/14:0) (SMP0712482)

Organism: Rattus norvegicus
Category: Metabolite Pathway / Metabolic
Propagated by homology from SMP0246443

## Description
Cardiolipin (CL) is an important component of the inner mitochondrial membrane where it constitutes about 20% of the total lipid composition. It is essential for the optimal function of numerous enzymes that are involved in mitochondrial energy metabolism (Wikipedia). Cardiolipin biosynthesis occurs mainly in the mitochondria, but there also exists an alternative synthesis route for CDP-diacylglycerol that takes place in the endoplasmic reticulum. This second route may supplement this pathway. All membrane-localized enzymes are coloured dark green in the image. First, dihydroxyacetone phosphate (or glycerone phosphate) from glycolysis is used by the cytosolic enzyme glycerol-3-phosphate dehydrogenase [NAD(+)] to synthesize sn-glycerol 3-phosphate. Second, the mitochondrial outer membrane enzyme glycerol-3-phosphate acyltransferase esterifies an acyl-group to the sn-1 position of sn-glycerol 3-phosphate to form 1-acyl-sn-glycerol 3-phosphate (lysophosphatidic acid or LPA). Third, the enzyme 1-acyl-sn-glycerol-3-phosphate acyltransferase converts LPA into phosphatidic acid (PA or 1,2-diacyl-sn-glycerol 3-phosphate) by esterifying an acyl-group to the sn-2 position of the glycerol backbone. PA is then transferred to the inner mitochondrial membrane to continue cardiolipin synthesis. Fourth, magnesium-dependent phosphatidate cytidylyltransferase catalyzes the conversion of PA into CDP-diacylglycerol. Fifth, CDP-diacylglycerol--glycerol-3-phosphate 3-phosphatidyltransferase synthesizes phosphatidylglycerophosphate (PGP). Sixth, phosphatidylglycerophosphatase and protein-tyrosine phosphatase dephosphorylates PGP to form phosphatidylglycerol (PG). Last, cardiolipin synthase catalyzes the synthesis of cardiolipin by transferring a phosphatidyl group from a second CDP-diacylglycerol to PG. It requires a divalent metal cation cofactor.

## References
PMID 15057822, PMID 22673903, PMID 15489334, PMID 15632090